Path2Models BMID000000140536: Phenylalanine metabolism
Organism: Rickettsia prowazekii str. Dachau
6 reactions and 2 genes.
The model assigns no subsystems; reactions are grouped by the KEGG pathway of their KEGG reaction, so a group may be only a fragment of its pathway. Arrows are two-way because the pipeline did not curate directions.

reaction | equation | compartment | EC | gene rule | PMID
MNXR32168_i: L-Phenylalanine:2-oxoglutarate aminotransferase | 2-oxoglutarate + L-phenylalanine ⇌ keto-phenylpyruvate + L-glutamate | intracellular | 2.6.1.1, 2.6.1.24, 2.6.1.42, 2.6.1.5, 2.6.1.57, 2.6.1.58, 2.6.1.60, 2.6.1.7, 2.6.1.9 | MA3_00440 | -
MNXR7121_i: L-phenylalanine:NAD+ oxidoreductase (deaminating) | H2O + NAD(+) + L-phenylalanine ⇌ H(+) + NADH(2-) + NH4(+) + keto-phenylpyruvate | intracellular | 1.4.1.20, 1.4.1.9 | MA3_00440 | -
MNXR60328_i: (S)-3-hydroxyacyl-CoA:NAD+ oxidoreductase | H(+) + NADH(2-) + 3-oxoadipyl-CoA(5-) ⇌ 3-hydroxyadipyl-CoA + NAD(+) | intracellular | 1.1.1.157, 1.1.1.35 | MA3_02710 | -
MNXR60329_i: (3S)-3-hydroxyacyl-CoA hydro-lyase | H2O + 2,3-didehydroadipoyl-CoA ⇌ 3-hydroxyadipyl-CoA | intracellular | 4.2.1.17 | MA3_02710 | -
MNXR10200_i: L-Phenylalanine:oxygen oxidoreductase (deaminating) | H2O + dioxygen + L-phenylalanine ⇌ NH4(+) + keto-phenylpyruvate + hydrogen peroxide | intracellular | 1.4.3.2 | MA3_00440 | -
MNXR8072_i: L-phenylalanine:pyruvate aminotransferase | pyruvate + L-phenylalanine ⇌ keto-phenylpyruvate + L-alanine zwitterion | intracellular | 2.6.1.58 | MA3_00440 | -

Genes: MA3_00440, MA3_02710